Path2Models BMID000000141049: alpha-Linolenic acid metabolism
Organism: Shewanella pealeana (strain ATCC 700345 / ANG-SQ1)
8 reactions and 18 genes.
The model assigns no subsystems; reactions are grouped by the KEGG pathway of their KEGG reaction, so a group may be only a fragment of its pathway. Arrows are two-way because the pipeline did not curate directions.

- CoA + OPC4-3-ketoacyl-CoA ⇌ acetyl-CoA(4-) + jasmonoyl-CoA in the intracellular. R07899 (EC 2.3.1.16), encoded by Spea_0017 or Spea_2599 or MetaCyc_GHG5_17_MONOMER or MetaCyc_GHG5_2265_MONOMER or MetaCyc_GHG5_2274_MONOMER or MetaCyc_GHG5_2738_MONOMER.
- CoA + OPC6-3-ketoacyl-CoA ⇌ acetyl-CoA(4-) + OPC4-CoA in the intracellular. R07895 (EC 2.3.1.16), encoded by Spea_0017 or Spea_2599 or MetaCyc_GHG5_17_MONOMER or MetaCyc_GHG5_2265_MONOMER or MetaCyc_GHG5_2274_MONOMER or MetaCyc_GHG5_2738_MONOMER.
- CoA + OPC8-3-ketoacyl-CoA ⇌ acetyl-CoA(4-) + OPC6-CoA in the intracellular. R07891 (EC 2.3.1.16), encoded by Spea_0017 or Spea_2599 or MetaCyc_GHG5_17_MONOMER or MetaCyc_GHG5_2265_MONOMER or MetaCyc_GHG5_2274_MONOMER or MetaCyc_GHG5_2738_MONOMER.
- alpha-linolenate + 1-acylglycerophosphocholine ⇌ a 1,2-diacyl-sn-glycero-3-phosphocholine + H2O in the intracellular. R07859 (EC 3.1.1.4), encoded by Spea_0661 or Spea_2290 or MetaCyc_GHG5_2401_MONOMER.
- 2-acylglycerophosphocholine + alpha-linolenate ⇌ a 1,2-diacyl-sn-glycero-3-phosphocholine + H2O in the intracellular. R07860 (EC 3.1.1.32), encoded by Spea_0661 or Spea_2290.
- H2O + OPC8-trans-2-enoyl-CoA ⇌ OPC8-3-hydroxyacyl-CoA in the intracellular. R07889 (EC 4.2.1.17, 4.2.1.74), encoded by MetaCyc_GHG5_2240_MONOMER or MetaCyc_GHG5_2260_MONOMER or MetaCyc_GHG5_2262_MONOMER or MetaCyc_GHG5_2275_MONOMER or MetaCyc_GHG5_2922_MONOMER or MetaCyc_GHG5_2923_MONOMER or MetaCyc_GHG5_2942_MONOMER or MetaCyc_GHG5_3737_MONOMER or MetaCyc_GHG5_3878_MONOMER.
- H2O + OPC6-trans-2-enoyl-CoA ⇌ OPC6-3-hydroxyacyl-CoA in the intracellular. R07893 (EC 4.2.1.17, 4.2.1.74), encoded by MetaCyc_GHG5_2240_MONOMER or MetaCyc_GHG5_2260_MONOMER or MetaCyc_GHG5_2262_MONOMER or MetaCyc_GHG5_2275_MONOMER or MetaCyc_GHG5_2922_MONOMER or MetaCyc_GHG5_2923_MONOMER or MetaCyc_GHG5_2942_MONOMER or MetaCyc_GHG5_3737_MONOMER or MetaCyc_GHG5_3878_MONOMER.
- H2O + OPC4-trans-2-enoyl-CoA ⇌ OPC4-3-hydroxyacyl-CoA in the intracellular. R07897 (EC 4.2.1.17, 4.2.1.74), encoded by MetaCyc_GHG5_2240_MONOMER or MetaCyc_GHG5_2260_MONOMER or MetaCyc_GHG5_2262_MONOMER or MetaCyc_GHG5_2275_MONOMER or MetaCyc_GHG5_2922_MONOMER or MetaCyc_GHG5_2923_MONOMER or MetaCyc_GHG5_2942_MONOMER or MetaCyc_GHG5_3737_MONOMER or MetaCyc_GHG5_3878_MONOMER.

Genes: Spea_0017, Spea_2599, MetaCyc_GHG5_17_MONOMER, MetaCyc_GHG5_2265_MONOMER, MetaCyc_GHG5_2274_MONOMER, MetaCyc_GHG5_2738_MONOMER, Spea_0661, Spea_2290, MetaCyc_GHG5_2401_MONOMER, MetaCyc_GHG5_2240_MONOMER, MetaCyc_GHG5_2260_MONOMER, MetaCyc_GHG5_2262_MONOMER, MetaCyc_GHG5_2275_MONOMER, MetaCyc_GHG5_2922_MONOMER, MetaCyc_GHG5_2923_MONOMER, MetaCyc_GHG5_2942_MONOMER, MetaCyc_GHG5_3737_MONOMER, MetaCyc_GHG5_3878_MONOMER